640132.3 (emmamglass/ProbioticsAndWomensHealth): Geraniol degradation
Organism: Segniliparus rotundus DSM 44985
4 reactions and 8 genes.
The model file names no subsystems; reactions are grouped by the subsystem or pathway that their identifiers have in BiGG, VMH, KEGG or MetaCyc, so a group may be only a fragment of its pathway.
Gene identifiers with a prefix, such as srt:Srot_2410, appear to be sequence matches in KEGG and can belong to other species.

reaction | equation | compartment | EC | gene rule | PMID
rxn07882_c: 3-hydroxy-5-methylhex-4-enoyl-CoA hydro-lyase | (2E)-5-Methylhexa-2,4-dienoyl-CoA + H2O <=> 3-Hydroxy-5-methylhex-4-enoyl-CoA | cytosol | 4.2.1.-, 4.2.1.17 | srt:Srot_2410 or goc:CXX93_17400 or srt:Srot_2079 or nfr:ERS450000_05626 or srt:Srot_2824 or srt:Srot_0314 or srt:Srot_2536 | -
rxn07883_c: 3-hydroxy-5-methylhex-4-enoyl-CoA:NAD+ oxidoreductase | NAD + 3-Hydroxy-5-methylhex-4-enoyl-CoA <=> 5-Methyl-3-oxo-4-hexenoyl-CoA + NADH + H+ | cytosol | 1.1.1.35 | srt:Srot_2536 | -
rxn07884_c: 3-methylcrotonyl-CoA:acetyl-CoA C-acyltransferase | 5-Methyl-3-oxo-4-hexenoyl-CoA + CoA <=> Acetyl-CoA + Dimethylacryloyl-CoA | cytosol | 2.3.1.-, 2.3.1.16 | srt:Srot_0479 | -
rxn07880_c: 7-methyl-3-oxo-6-octenoyl-CoA:acetyl-CoA C-acyltransferase | 7-Methyl-3-oxo-6-octenoyl-CoA + CoA <=> 5-Methylhex-4-enoyl-CoA + Acetyl-CoA | cytosol | 2.3.1.-, 2.3.1.16 | srt:Srot_0479 | -

Genes: srt:Srot_2410, goc:CXX93_17400, srt:Srot_2079, nfr:ERS450000_05626, srt:Srot_2824, srt:Srot_0314, srt:Srot_2536, srt:Srot_0479